CoA synthesis in Porphyromonadaceae nov ERR2221378
Subsystem of AGORA2 Porphyromonadaceae nov ERR2221378, a genome-scale metabolic model of Porphyromonadaceae nov ERR2221378, version 2.01. It holds 10 reactions and 7 genes.
Reactions are grouped by the subsystem they have in other AGORA2 strains.

1. 3-methyl-2-oxobutanoate hydroxymethyltransferase (MOHMT), EC 2.1.2.11
   3-methyl-2-oxobutanoate + H2O + 5,10-Methylenetetrahydrofolate -> 2-Dehydropantoate + 5,6,7,8-Tetrahydrofolate  (cytoplasm)
   Genes: ERR2221378.contigs.RAST.CDS.1308

2. pantothenate synthase (PANTS), EC 6.3.2.1
   beta-alanine + ATP + (R)-Pantoate -> AMP + H+ + (R)-Pantothenate + Diphosphate  (cytoplasm)
   Genes: ERR2221378.contigs.RAST.CDS.2839

3. Pantothenate Kinase (PNTK), EC 2.7.1.33
   ATP + (R)-Pantothenate -> D-4-Phosphopantothenate + ADP + H+  (cytoplasm)
   Genes: ERR2221378.contigs.RAST.CDS.571

4. Phosphopantothenate-Cysteine Ligase (PPNCL3), EC 6.3.2.-, 6.3.2.5
   D-4-Phosphopantothenate + ATP + L-cysteine -> N-((R)-4-Phosphopantothenoyl)-L-cysteine + AMP + H+ + Diphosphate  (cytoplasm)
   Genes: ERR2221378.contigs.RAST.CDS.1106

5. Phosphopantothenoylcysteine Decarboxylase (PPCDC), EC 4.1.1.36
   N-((R)-4-Phosphopantothenoyl)-L-cysteine + H+ -> CO2 + Pantetheine 4-phosphate  (cytoplasm)
   Genes: ERR2221378.contigs.RAST.CDS.1106 and ERR2221378.contigs.RAST.CDS.1106

6. Phosphopantetheine Adenylyltransferase (Ec 2.7.7.3) (PTPAT)
   ATP + H+ + Pantetheine 4-phosphate -> Dephospho-CoA + Diphosphate  (cytoplasm)
   Genes: ERR2221378.contigs.RAST.CDS.1388

7. Dephospho Coenzyme A Kinase (DPCOAK), EC 2.7.1.24
   ATP + Dephospho-CoA -> ADP + CoA + H+  (cytoplasm)
   Genes: ERR2221378.contigs.RAST.CDS.2216

8. (R)-4-Phosphopantothenate:L-Cysteine Ligase Ec:6.3.2.5 (r0671)
   D-4-Phosphopantothenate + CTP + L-cysteine -> N-((R)-4-Phosphopantothenoyl)-L-cysteine + CMP + H+ + Diphosphate  (cytoplasm)
   Genes: ERR2221378.contigs.RAST.CDS.1106

9. acyl-carrier protein synthase (ACPS1), EC 2.7.8.7
   apoprotein + CoA -> acyl carrier protein + H+ + adenosine 3,5-bismonophosphate(4-)  (cytoplasm)

10. [acyl-carrier-protein] phosphodiesterase (ACPpds), EC 3.1.4.14
   acyl carrier protein + H2O -> apoprotein + H+ + Pantetheine 4-phosphate  (cytoplasm)
   Genes: ERR2221378.contigs.RAST.CDS.1401